Reactions with no subsystem in Streptococcus pneumoniae P1031
Subsystem of AGORA2 Streptococcus pneumoniae P1031, a genome-scale metabolic model of Streptococcus pneumoniae P1031, version 2.01. It holds 4 reactions and 5 genes.

reaction | equation | compartment | EC | gene rule | PMID
ATP synthase (four protons for one ATP) | ADP [cytosol] + 4 H+ [extracellular space] + phosphate [cytosol] → ATP [cytosol] + H2O [cytosol] + 3 H+ [cytosol] | several | 3.6.3.14 | SPP_RS07495 and SPP_RS07490 and unknown gene and SPP_RS07510 and unknown genes and SPP_RS07500 and SPP_RS07505 | -
Trimethylamine N-oxide reductase (menaquinol 8) | H+ + Menaquinol 8 + Trimethylamine N-oxide → H2O + Menaquinone 8 + trimethylamine | cytosol | 1.6.6.9 | - | -
bio1 | 0.0079397 10-Formyltetrahydrofolate + 0.0079397 2-Demethylmenaquinone 8 + 0.0079397 5-Methyltetrahydrofolate + 0.0079397 acyl carrier protein + 0.0018061 Peptidoglycan polymer (n subunits) + 0.0079397 Adenosylcobalamin + 0.0018061 Anteisoheptadecanoyllipoteichoic acid (n=24), linked, unsubstituted + 0.0018061 Anteisoheptadecanoyllipoteichoic acid (n=24), linked, N-acetyl-D-glucosamine + 0.0018061 Anteisoheptadecanoyllipoteichoic acid (n=24), linked, D-alanine substituted + 0.0018061 Anteisoheptadecanoyllipoteichoic acid (n=24), linked, glucose substituted + 0.26756 L-alanine + 0.0079397 S-Adenosyl-L-methionine + 0.1934 L-arginine + 0.14833 L-asparagine + 0.14833 L-aspartate + 41.2914 ATP + 0.0079397 calcium(2+) + 0.0079397 Chloride + 0.0085871 cardiolipin (tetraoctadecanoyl, n-C18:0) + 0.0085871 cardiolipin (14-methyl-hexadecanoyl, anteiso-C17) + 0.0085871 cardiolipin (15-methyl-hexadecanoyl, iso-C17) + 0.0079397 CoA + 0.0079397 Co2+ + 0.026124 CTP + 0.0079397 Cu2+ + 0.056954 L-cysteine + 0.016206 dATP + 0.01067 dCTP + 0.01067 dGTP + DNA replication + 0.016206 dTTP + 0.0079397 FAD + 0.0079397 Fe2+ + 0.0079397 Fe3+ + 0.261 L-glutamine + 0.261 L-glutamate + 0.40933 Glycine + 0.0018061 glycerol teichoic acid (n=45), linked, unsubstituted + 0.0018061 glycerol teichoic acid (n=45), linked, D-ala substituted + 0.0018061 glycerol teichoic acid (n=45), linked, glucose substituted + 0.0079397 Reduced glutathione + 0.042403 GTP + 41.257 H+ + 0.081948 L-histidine + 0.0018061 Isoheptadecanoyllipoteichoic acid (n=24), linked, unsubstituted + 0.0018061 Isoheptadecanoyllipoteichoic acid (n=24), linked, N-acetyl-D-glucosamine + 0.0018061 Isoheptadecanoyllipoteichoic acid (n=24), linked, D-alanine substituted + 0.0018061 Isoheptadecanoyllipoteichoic acid (n=24), linked, glucose substituted + 0.27043 L-isoleucine + 0.0079397 potassium + 0.34746 L-leucine + 0.3237 L-lysine + 0.1135 L-methionine + 0.0079397 magnesium + 0.0079397 Mn2+ + 0.0079397 Menaquinone 8 + 0.0079397 NAD+ + 0.0079397 NADP+ + 0.0085871 phosphatidylethanolamine (dioctadecanoyl, n-C18:0) + 0.0085871 Phosphatidylethanolamine (14-methyl-hexadecanoyl, anteiso-C17) + 0.0085871 Phosphatidylethanolamine (15-methyl-hexadecanoyl, iso-C17) + 0.0085871 Phosphatidylglycerol (dioctadecanoyl, n-C18:0) + 0.0085871 Phosphatidylglycerol (14-methyl-hexadecanoyl, anteiso-C17) + 0.0085871 Phosphatidylglycerol (15-methyl-hexadecanoyl, iso-C17) + 0.17619 L-phenylalanine + 0.0079397 Protoheme + 0.16103 L-proline + Protein biosynthesis + 0.0079397 Putrescine + 0.0079397 Pyridoxal 5-phosphate + 0.0079397 Ubiquinone-8 + 0.0079397 Riboflavin + RNA transcription + 0.21675 L-serine + 0.0079397 Siroheme + 0.0079397 sulfate + 0.0079397 Spermidine + 0.0018061 Stearoyllipoteichoic acid (n=24), linked, unsubstituted + 0.0018061 Stearoyllipoteichoic acid (n=24), linked, N-acetyl-D-glucosamine + 0.0018061 Stearoyllipoteichoic acid (n=24), linked, D-alanine substituted + 0.0018061 Stearoyllipoteichoic acid (n=24), linked, glucose substituted + 0.0018061 minor teichoic acid (acetylgalactosamine glucose phosphate, n=30) + 0.0079397 5,6,7,8-Tetrahydrofolate + 0.0079397 Thiamine diphosphate + 0.18684 L-threonine + 0.054496 L-tryptophan + 0.11104 L-tyrosine + 0.0018061 Undecaprenyl diphosphate + 0.028225 UTP + 0.30772 L-valine + 0.0079397 Zinc → 0.0072242 Peptidoglycan polymer (n-1 subunits) + 41.257 ADP + 0.0079397 apoprotein + Produced biomass + 0.0079397 Cobinamide + 0.0079397 5,6-Dimethylbenzimidazole + 45.354 H2O + 41.2491 phosphate + 0.1849 Diphosphate | cytosol | - | - | -
Trimethylamine N-oxide reductase (demethylmenaquinol 8) | 2-Demethylmenaquinol 8 + H+ + Trimethylamine N-oxide → 2-Demethylmenaquinone 8 + H2O + trimethylamine | cytosol | 1.6.6.9 | - | -